StreptococcusInfantis.mdl (vicru93/Community-scale-metabolic-modelling-in-AD): Porphyrin and chlorophyll metabolism
Organism: an organism or community that the file does not name
15 reactions.
The model file names no subsystems; reactions are grouped by the subsystem or pathway that their identifiers have in BiGG, VMH, KEGG or MetaCyc, so a group may be only a fragment of its pathway.

1. 5-aminolevulinate hydro-lyase (adding 5-aminolevulinate and cyclizing; porphobilinogen-forming), EC 4.2.1.24
   2 5-Aminolevulinate => 2 H2O + H+ + Porphobilinogen  (cytosol)

2. porphobilinogen:(4-[2-carboxyethyl]-3-[carboxymethyl]pyrrol-2-yl)methyltransferase (hydrolysing), EC 4.3.1.8, 2.5.1.61
   4 Porphobilinogen + H2O => Hydroxymethylbilane + 4 NH3  (cytosol)

3. Hydroxymethylbilane hydro-lyase(cyclizing), EC 4.2.1.75
   Hydroxymethylbilane => UroporphyrinogenIII + H2O  (cytosol)

4. S-Adenosyl-L-methionine:uroporphyrin-III C-methyltransferase, EC 2.1.1.107
   2 S-Adenosyl-L-methionine + UroporphyrinogenIII => 2 S-Adenosyl-homocysteine + H+ + Precorrin 2  (cytosol)

5. S-Adenosyl-L-methionine:uroporphyrin-III C-methyltransferase, EC 1.3.1.76
   Precorrin 2 + NAD => Sirohydrochlorin + NADH + 2 H+  (cytosol)

6. S-Adenosyl-L-methionine:uroporphyrin-III C-methyltransferase, EC 4.99.1.4
   Sirohydrochlorin + Fe2+ => 2 H+ + Siroheme  (cytosol)

7. Uroporphyrinogen-III carboxy-lyase, EC 4.1.1.37
   4 H+ + UroporphyrinogenIII => 4 CO2 + CoproporphyrinogenIII  (cytosol)

8. coproporphyrinogen-III:S-adenosyl-L-methionine oxidoreductase(decarboxylating), EC 1.3.98.3, 1.3.99.22
   CoproporphyrinogenIII + 2 S-Adenosyl-L-methionine => 2 CO2 + 2 L-Methionine + ProtoporphyrinogenIX + 2 5'-Deoxyadenosine  (cytosol)

9. ATP:cobinamide Cobeta-adenosyltransferase, EC 2.5.1.17
   ATP + H+ + Cobinamide => Triphosphate + Adenosyl cobinamide  (cytosol)

10. Adenosyl cobinamide kinase, EC 2.7.1.156
   Adenosyl cobinamide + ATP => Adenosyl cobinamide phosphate + ADP + H+  (cytosol)

11. Adenosyl cobinamide phosphate guanyltransferase, EC 2.7.7.62
   GTP + Adenosyl cobinamide phosphate => Adenosylcobinamide-GDP + PPi + H+  (cytosol)

12. Adenosylcobalamin 5'-phosphate synthase, EC 2.7.8.26
   alpha-Ribazole + Adenosylcobinamide-GDP => H+ + GMP + Calomide  (cytosol)

13. Nicotinate-nucleotide:dimethylbenzimidazole phospho-D-ribosyltransferase, EC 2.4.2.21
   Nicotinate ribonucleotide + Dimethylbenzimidazole => H+ + Niacin + alpha-Ribazole 5'-phosphate  (cytosol)

14. alpha-ribazole 5-phosphate phosphatase, EC 3.1.3.73
   alpha-Ribazole 5'-phosphate + H2O => alpha-Ribazole + Phosphate  (cytosol)

15. protoheme ferro-lyase (protoporphyrin-forming), EC 4.99.1.1
   Protoporphyrin + Fe2+ => Heme + 2 H+  (cytosol)